Lysine Biosynthesis in Thermotoga maritima MSB8
Subsystem of Thermotoga maritima MSB8 (gregmedlock/community_modeling), a genome-scale metabolic model of Thermotoga maritima MSB8. It holds 6 reactions and 6 genes.

1. Dihydrodipicolinate synthase (DHDPS)
   L-Aspartate 4-semialdehyde + Pyruvate -> 2,3-Dihydrodipicolinate + 2 H2O + H+  (cytosol)
   Genes: dapA [TM1521]

2. L-2,3,4,5-tetrahydrodipicolinate N2-acetyltransferase (THPAT), EC 2.3.1.-, 2.3.1.89
   Acetyl-CoA + H2O + 2,3,4,5-Tetrahydrodipicolinate -> Coenzyme A + N-Acetyl-L-2-amino-6-oxopimelate  (cytosol)
   Genes: TM1519

3. E N-acetyl-L,L-diaminopimelate aminotransferase (ADAPAT), EC 2.6.1.-
   L-Glutamate + N-Acetyl-L-2-amino-6-oxopimelate <-> 2-Oxoglutarate + N6-Acetyl-LL-2,6-diaminoheptanedioate  (cytosol)
   Genes: TM1785

4. N-acetyl-L,L-diaminopimelate deacetylase (DAPDA), EC 3.5.1.47
   H2O + N6-Acetyl-LL-2,6-diaminoheptanedioate <-> LL-2,6-Diaminoheptanedioate + Acetate  (cytosol)
   Genes: TM1516

5. Diaminopimelate epimerase (DAPE), EC 5.1.1.7
   LL-2,6-Diaminoheptanedioate <-> Meso-2,6-Diaminoheptanedioate  (cytosol)
   Genes: TM1522

6. Diaminopimelate decarboxylase (DAPDC), EC 4.1.1.20
   Meso-2,6-Diaminoheptanedioate + H+ -> CO2 + L-Lysine  (cytosol)
   Genes: TM1517

Genes: TM1785, TM1516, TM1517, TM1522, dapA, TM1519